Organism: Homo sapiens

Associated metabolites
PC(20:3(8Z,11Z,14Z)/20:4(5Z,8Z,11Z,13E)-OH(15S)); PC(20:3(8Z,11Z,14Z)/20:4(5Z,8Z,11Z,14Z)-OH(16R)); PC(20:3(8Z,11Z,14Z)/20:4(5Z,8Z,11Z,14Z)-OH(17)); PC(20:3(8Z,11Z,14Z)/20:4(5Z,8Z,11Z,14Z)-OH(18R)); PC(20:3(8Z,11Z,14Z)/20:4(5Z,8Z,11Z,14Z)-OH(19S)); PC(20:3(8Z,11Z,14Z)/20:4(5Z,8Z,11Z,14Z)-OH(20)); PC(20:3(8Z,11Z,14Z)/20:4(6E,8Z,11Z,13E)-2OH(5S,15S)); PC(20:3(8Z,11Z,14Z)/20:4(6E,8Z,11Z,14Z)+=O(5)); PC(20:3(8Z,11Z,14Z)/20:4(6E,8Z,11Z,14Z)-OH(5S)); PC(20:3(8Z,11Z,14Z)/20:4(6Z,8E,10E,14Z)-2OH(5S,12R)); PC(20:3(8Z,11Z,14Z)/20:4(7E,9E,11Z,13E)-3OH(5S,6R,15S)); PC(20:3(8Z,11Z,14Z)/20:4(8Z,11Z,14Z,17Z)-2OH(5S,6R)); PC(20:3(8Z,11Z,14Z)/20:5(5Z,8Z,10E,14Z,17Z)-OH(12)); PC(20:3(8Z,11Z,14Z)/20:5(5Z,8Z,11Z,14Z,16E)-OH(18)); PC(20:3(8Z,11Z,14Z)/20:5(5Z,8Z,11Z,14Z,16E)-OH(18R)); PC(20:3(8Z,11Z,14Z)/20:5(6E,8Z,11Z,14Z,17Z)-OH(5)); PC(20:3(8Z,11Z,14Z)/20:5(7Z,9Z,11E,13E,17Z)-3OH(5,6,15)); PC(20:3(8Z,11Z,14Z)/22:5(4Z,7Z,10Z,13Z,19Z)-O(16,17)); PC(20:3(8Z,11Z,14Z)/22:6(4Z,7Z,10Z,12E,16Z,19Z)-OH(14)); PC(20:3(8Z,11Z,14Z)/22:6(4Z,7Z,10Z,13E,15E,19Z)-OH(17)); PC(20:3(8Z,11Z,14Z)/22:6(4Z,7Z,11E,13Z,15E,19Z)-2OH(10S,17)); PC(20:3(8Z,11Z,14Z)/22:6(4Z,8Z,10Z,13Z,16Z,19Z)-OH(7)); PC(20:3(8Z,11Z,14Z)/22:6(5Z,7Z,10Z,13Z,16Z,19Z)-OH(4)); PC(20:3(8Z,11Z,14Z)/22:6(5Z,8E,10Z,13Z,15E,19Z)-2OH(7S, 17S)); PC(20:3(8Z,11Z,14Z)/5-iso PGF2VI); PC(20:3(8Z,11Z,14Z)/6 keto-PGF1alpha); PC(20:3(8Z,11Z,14Z)/LTE4); PC(20:3(8Z,11Z,14Z)/PGD1); PC(20:3(8Z,11Z,14Z)/PGD2); PC(20:3(8Z,11Z,14Z)/PGE1); PC(20:3(8Z,11Z,14Z)/PGE2); PC(20:3(8Z,11Z,14Z)/PGF1alpha); PC(20:3(8Z,11Z,14Z)/PGF2alpha); PC(20:3(8Z,11Z,14Z)/PGJ2); PC(20:3(8Z,11Z,14Z)/TXB2); PC(20:4(5E,8Z,12Z,14Z)-OH(11R)/14:0); PC(20:4(5E,8Z,12Z,14Z)-OH(11R)/14:1(9Z)); PC(20:4(5E,8Z,12Z,14Z)-OH(11R)/15:0); PC(20:4(5E,8Z,12Z,14Z)-OH(11R)/16:0); PC(20:4(5E,8Z,12Z,14Z)-OH(11R)/16:1(9Z)); PC(20:4(5E,8Z,12Z,14Z)-OH(11R)/17:0); PC(20:4(5E,8Z,12Z,14Z)-OH(11R)/18:0); PC(20:4(5E,8Z,12Z,14Z)-OH(11R)/18:1(11Z)); PC(20:4(5E,8Z,12Z,14Z)-OH(11R)/18:1(9Z)); PC(20:4(5E,8Z,12Z,14Z)-OH(11R)/18:2(9Z,12Z)); PC(20:4(5E,8Z,12Z,14Z)-OH(11R)/18:3(6Z,9Z,12Z)); PC(20:4(5E,8Z,12Z,14Z)-OH(11R)/18:3(9Z,12Z,15Z)); PC(20:4(5E,8Z,12Z,14Z)-OH(11R)/18:4(6Z,9Z,12Z,15Z)); PC(20:4(5E,8Z,12Z,14Z)-OH(11R)/20:0); PC(20:4(5E,8Z,12Z,14Z)-OH(11R)/20:1(11Z)); PC(20:4(5E,8Z,12Z,14Z)-OH(11R)/20:2(11Z,14Z)); PC(20:4(5E,8Z,12Z,14Z)-OH(11R)/20:3(5Z,8Z,11Z)); PC(20:4(5E,8Z,12Z,14Z)-OH(11R)/20:3(8Z,11Z,14Z)); PC(20:4(5E,8Z,12Z,14Z)-OH(11R)/20:4(5Z,8Z,11Z,14Z)); PC(20:4(5E,8Z,12Z,14Z)-OH(11R)/20:4(8Z,11Z,14Z,17Z)); PC(20:4(5E,8Z,12Z,14Z)-OH(11R)/20:5(5Z,8Z,11Z,14Z,17Z)); PC(20:4(5E,8Z,12Z,14Z)-OH(11R)/22:0); PC(20:4(5E,8Z,12Z,14Z)-OH(11R)/22:1(13Z)); PC(20:4(5E,8Z,12Z,14Z)-OH(11R)/22:2(13Z,16Z)); PC(20:4(5E,8Z,12Z,14Z)-OH(11R)/22:3(10Z,13Z,16Z)); PC(20:4(5E,8Z,12Z,14Z)-OH(11R)/22:4(7Z,10Z,13Z,16Z)); PC(20:4(5E,8Z,12Z,14Z)-OH(11R)/22:5(4Z,7Z,10Z,13Z,16Z)); PC(20:4(5E,8Z,12Z,14Z)-OH(11R)/22:5(7Z,10Z,13Z,16Z,19Z)); PC(20:4(5E,8Z,12Z,14Z)-OH(11R)/22:6(4Z,7Z,10Z,13Z,16Z,19Z)); PC(20:4(5E,8Z,12Z,14Z)-OH(11R)/24:0); PC(20:4(5E,8Z,12Z,14Z)-OH(11R)/24:1(15Z)); PC(20:4(5E,8Z,12Z,14Z)-OH(11R)/2:0); PC(20:4(5E,8Z,12Z,14Z)-OH(11R)/DiMe(11,3)); PC(20:4(5E,8Z,12Z,14Z)-OH(11R)/DiMe(11,5)); PC(20:4(5E,8Z,12Z,14Z)-OH(11R)/DiMe(13,5)); PC(20:4(5E,8Z,12Z,14Z)-OH(11R)/DiMe(9,3)); PC(20:4(5E,8Z,12Z,14Z)-OH(11R)/DiMe(9,5)); PC(20:4(5E,8Z,12Z,14Z)-OH(11R)/P-16:0); PC(20:4(5E,8Z,12Z,14Z)-OH(11R)/P-18:0); PC(20:4(5E,8Z,12Z,14Z)-OH(11R)/P-18:1(11Z)); PC(20:4(5E,8Z,12Z,14Z)-OH(11R)/P-18:1(9Z)); PC(20:4(5Z,7E,11Z,14Z)-OH(9)/14:0); PC(20:4(5Z,7E,11Z,14Z)-OH(9)/14:1(9Z)); PC(20:4(5Z,7E,11Z,14Z)-OH(9)/15:0); PC(20:4(5Z,7E,11Z,14Z)-OH(9)/16:0); PC(20:4(5Z,7E,11Z,14Z)-OH(9)/16:1(9Z)); PC(20:4(5Z,7E,11Z,14Z)-OH(9)/17:0); PC(20:4(5Z,7E,11Z,14Z)-OH(9)/18:0); PC(20:4(5Z,7E,11Z,14Z)-OH(9)/18:1(11Z)); PC(20:4(5Z,7E,11Z,14Z)-OH(9)/18:1(9Z)); PC(20:4(5Z,7E,11Z,14Z)-OH(9)/18:2(9Z,12Z)); PC(20:4(5Z,7E,11Z,14Z)-OH(9)/18:3(6Z,9Z,12Z)); PC(20:4(5Z,7E,11Z,14Z)-OH(9)/18:3(9Z,12Z,15Z)); PC(20:4(5Z,7E,11Z,14Z)-OH(9)/18:4(6Z,9Z,12Z,15Z)); PC(20:4(5Z,7E,11Z,14Z)-OH(9)/20:0); PC(20:4(5Z,7E,11Z,14Z)-OH(9)/20:1(11Z)); PC(20:4(5Z,7E,11Z,14Z)-OH(9)/20:2(11Z,14Z)); PC(20:4(5Z,7E,11Z,14Z)-OH(9)/20:3(5Z,8Z,11Z)); PC(20:4(5Z,7E,11Z,14Z)-OH(9)/20:3(8Z,11Z,14Z)); PC(20:4(5Z,7E,11Z,14Z)-OH(9)/20:4(5Z,8Z,11Z,14Z)); PC(20:4(5Z,7E,11Z,14Z)-OH(9)/20:4(8Z,11Z,14Z,17Z)); PC(20:4(5Z,7E,11Z,14Z)-OH(9)/20:5(5Z,8Z,11Z,14Z,17Z)); PC(20:4(5Z,7E,11Z,14Z)-OH(9)/22:0); PC(20:4(5Z,7E,11Z,14Z)-OH(9)/22:1(13Z)); PC(20:4(5Z,7E,11Z,14Z)-OH(9)/22:2(13Z,16Z)); PC(20:4(5Z,7E,11Z,14Z)-OH(9)/22:3(10Z,13Z,16Z)); PC(20:4(5Z,7E,11Z,14Z)-OH(9)/22:4(7Z,10Z,13Z,16Z)); PC(20:4(5Z,7E,11Z,14Z)-OH(9)/22:5(4Z,7Z,10Z,13Z,16Z)); PC(20:4(5Z,7E,11Z,14Z)-OH(9)/22:5(7Z,10Z,13Z,16Z,19Z)); PC(20:4(5Z,7E,11Z,14Z)-OH(9)/22:6(4Z,7Z,10Z,13Z,16Z,19Z)); PC(20:4(5Z,7E,11Z,14Z)-OH(9)/24:0); PC(20:4(5Z,7E,11Z,14Z)-OH(9)/24:1(15Z)); PC(20:4(5Z,7E,11Z,14Z)-OH(9)/2:0); PC(20:4(5Z,7E,11Z,14Z)-OH(9)/DiMe(11,3)); PC(20:4(5Z,7E,11Z,14Z)-OH(9)/DiMe(11,5)); PC(20:4(5Z,7E,11Z,14Z)-OH(9)/DiMe(13,5)); PC(20:4(5Z,7E,11Z,14Z)-OH(9)/DiMe(9,3)); PC(20:4(5Z,7E,11Z,14Z)-OH(9)/DiMe(9,5)); PC(20:4(5Z,7E,11Z,14Z)-OH(9)/P-16:0); PC(20:4(5Z,7E,11Z,14Z)-OH(9)/P-18:0); PC(20:4(5Z,7E,11Z,14Z)-OH(9)/P-18:1(11Z)); PC(20:4(5Z,7E,11Z,14Z)-OH(9)/P-18:1(9Z)); PC(20:4(5Z,8Z,10E,14Z)-OH(12S)/14:0); PC(20:4(5Z,8Z,10E,14Z)-OH(12S)/14:1(9Z)); PC(20:4(5Z,8Z,10E,14Z)-OH(12S)/15:0); PC(20:4(5Z,8Z,10E,14Z)-OH(12S)/16:0); PC(20:4(5Z,8Z,10E,14Z)-OH(12S)/16:1(9Z)); PC(20:4(5Z,8Z,10E,14Z)-OH(12S)/17:0); PC(20:4(5Z,8Z,10E,14Z)-OH(12S)/18:0); PC(20:4(5Z,8Z,10E,14Z)-OH(12S)/18:1(11Z)); PC(20:4(5Z,8Z,10E,14Z)-OH(12S)/18:1(9Z)); PC(20:4(5Z,8Z,10E,14Z)-OH(12S)/18:2(9Z,12Z)); PC(20:4(5Z,8Z,10E,14Z)-OH(12S)/18:3(6Z,9Z,12Z)); PC(20:4(5Z,8Z,10E,14Z)-OH(12S)/18:3(9Z,12Z,15Z)); PC(20:4(5Z,8Z,10E,14Z)-OH(12S)/18:4(6Z,9Z,12Z,15Z)); PC(20:4(5Z,8Z,10E,14Z)-OH(12S)/20:0); PC(20:4(5Z,8Z,10E,14Z)-OH(12S)/20:1(11Z)); PC(20:4(5Z,8Z,10E,14Z)-OH(12S)/20:2(11Z,14Z)); PC(20:4(5Z,8Z,10E,14Z)-OH(12S)/20:3(5Z,8Z,11Z)); PC(20:4(5Z,8Z,10E,14Z)-OH(12S)/20:3(8Z,11Z,14Z)); PC(20:4(5Z,8Z,10E,14Z)-OH(12S)/20:4(5Z,8Z,11Z,14Z)); PC(20:4(5Z,8Z,10E,14Z)-OH(12S)/20:4(8Z,11Z,14Z,17Z)); PC(20:4(5Z,8Z,10E,14Z)-OH(12S)/20:5(5Z,8Z,11Z,14Z,17Z)); PC(20:4(5Z,8Z,10E,14Z)-OH(12S)/22:0); PC(20:4(5Z,8Z,10E,14Z)-OH(12S)/22:1(13Z)); PC(20:4(5Z,8Z,10E,14Z)-OH(12S)/22:2(13Z,16Z)); PC(20:4(5Z,8Z,10E,14Z)-OH(12S)/22:3(10Z,13Z,16Z)); PC(20:4(5Z,8Z,10E,14Z)-OH(12S)/22:4(7Z,10Z,13Z,16Z)); PC(20:4(5Z,8Z,10E,14Z)-OH(12S)/22:5(4Z,7Z,10Z,13Z,16Z)); PC(20:4(5Z,8Z,10E,14Z)-OH(12S)/22:5(7Z,10Z,13Z,16Z,19Z)); PC(20:4(5Z,8Z,10E,14Z)-OH(12S)/22:6(4Z,7Z,10Z,13Z,16Z,19Z)); PC(20:4(5Z,8Z,10E,14Z)-OH(12S)/24:0); PC(20:4(5Z,8Z,10E,14Z)-OH(12S)/24:1(15Z)); PC(20:4(5Z,8Z,10E,14Z)-OH(12S)/2:0); PC(20:4(5Z,8Z,10E,14Z)-OH(12S)/DiMe(11,3)); PC(20:4(5Z,8Z,10E,14Z)-OH(12S)/DiMe(11,5)); PC(20:4(5Z,8Z,10E,14Z)-OH(12S)/DiMe(13,5)); PC(20:4(5Z,8Z,10E,14Z)-OH(12S)/DiMe(9,3)); PC(20:4(5Z,8Z,10E,14Z)-OH(12S)/DiMe(9,5)); PC(20:4(5Z,8Z,10E,14Z)-OH(12S)/P-16:0); PC(20:4(5Z,8Z,10E,14Z)-OH(12S)/P-18:0); PC(20:4(5Z,8Z,10E,14Z)-OH(12S)/P-18:1(11Z)); PC(20:4(5Z,8Z,10E,14Z)-OH(12S)/P-18:1(9Z)); PC(20:4(5Z,8Z,11Z,13E)+=O(15)/14:0); PC(20:4(5Z,8Z,11Z,13E)+=O(15)/14:1(9Z)); PC(20:4(5Z,8Z,11Z,13E)+=O(15)/15:0); PC(20:4(5Z,8Z,11Z,13E)+=O(15)/16:0); PC(20:4(5Z,8Z,11Z,13E)+=O(15)/16:1(9Z)); PC(20:4(5Z,8Z,11Z,13E)+=O(15)/17:0); PC(20:4(5Z,8Z,11Z,13E)+=O(15)/18:0); PC(20:4(5Z,8Z,11Z,13E)+=O(15)/18:1(11Z)); PC(20:4(5Z,8Z,11Z,13E)+=O(15)/18:1(9Z)); PC(20:4(5Z,8Z,11Z,13E)+=O(15)/18:2(9Z,12Z)); PC(20:4(5Z,8Z,11Z,13E)+=O(15)/18:3(6Z,9Z,12Z)); PC(20:4(5Z,8Z,11Z,13E)+=O(15)/18:3(9Z,12Z,15Z)); PC(20:4(5Z,8Z,11Z,13E)+=O(15)/18:4(6Z,9Z,12Z,15Z)); PC(20:4(5Z,8Z,11Z,13E)+=O(15)/20:0); PC(20:4(5Z,8Z,11Z,13E)+=O(15)/20:1(11Z)); PC(20:4(5Z,8Z,11Z,13E)+=O(15)/20:2(11Z,14Z)); PC(20:4(5Z,8Z,11Z,13E)+=O(15)/20:3(5Z,8Z,11Z)); PC(20:4(5Z,8Z,11Z,13E)+=O(15)/20:3(8Z,11Z,14Z)); PC(20:4(5Z,8Z,11Z,13E)+=O(15)/20:4(5Z,8Z,11Z,14Z)); PC(20:4(5Z,8Z,11Z,13E)+=O(15)/20:4(8Z,11Z,14Z,17Z)); PC(20:4(5Z,8Z,11Z,13E)+=O(15)/20:5(5Z,8Z,11Z,14Z,17Z)); PC(20:4(5Z,8Z,11Z,13E)+=O(15)/22:0); PC(20:4(5Z,8Z,11Z,13E)+=O(15)/22:1(13Z)); PC(20:4(5Z,8Z,11Z,13E)+=O(15)/22:2(13Z,16Z)); PC(20:4(5Z,8Z,11Z,13E)+=O(15)/22:4(7Z,10Z,13Z,16Z)); PC(20:4(5Z,8Z,11Z,13E)+=O(15)/22:5(4Z,7Z,10Z,13Z,16Z)); PC(20:4(5Z,8Z,11Z,13E)+=O(15)/22:5(7Z,10Z,13Z,16Z,19Z)); PC(20:4(5Z,8Z,11Z,13E)+=O(15)/22:6(4Z,7Z,10Z,13Z,16Z,19Z)); PC(20:4(5Z,8Z,11Z,13E)+=O(15)/24:0); PC(20:4(5Z,8Z,11Z,13E)+=O(15)/24:1(15Z)); PC(20:4(5Z,8Z,11Z,13E)+=O(15)/2:0); PC(20:4(5Z,8Z,11Z,13E)+=O(15)/DiMe(11,3)); PC(20:4(5Z,8Z,11Z,13E)+=O(15)/DiMe(11,5)); PC(20:4(5Z,8Z,11Z,13E)+=O(15)/DiMe(13,5)); PC(20:4(5Z,8Z,11Z,13E)+=O(15)/DiMe(9,3)); PC(20:4(5Z,8Z,11Z,13E)+=O(15)/DiMe(9,5)); PC(20:4(5Z,8Z,11Z,13E)+=O(15)/P-16:0); PC(20:4(5Z,8Z,11Z,13E)+=O(15)/P-18:0); PC(20:4(5Z,8Z,11Z,13E)+=O(15)/P-18:1(11Z)); PC(20:4(5Z,8Z,11Z,13E)+=O(15)/P-18:1(9Z)); PC(20:4(5Z,8Z,11Z,13E)-OH(15S)/14:0); PC(20:4(5Z,8Z,11Z,13E)-OH(15S)/14:1(9Z)); PC(20:4(5Z,8Z,11Z,13E)-OH(15S)/15:0); PC(20:4(5Z,8Z,11Z,13E)-OH(15S)/16:0); PC(20:4(5Z,8Z,11Z,13E)-OH(15S)/16:1(9Z)); PC(20:4(5Z,8Z,11Z,13E)-OH(15S)/17:0); PC(20:4(5Z,8Z,11Z,13E)-OH(15S)/18:0); PC(20:4(5Z,8Z,11Z,13E)-OH(15S)/18:1(11Z)); PC(20:4(5Z,8Z,11Z,13E)-OH(15S)/18:1(9Z)); PC(20:4(5Z,8Z,11Z,13E)-OH(15S)/18:2(9Z,12Z)); PC(20:4(5Z,8Z,11Z,13E)-OH(15S)/18:3(6Z,9Z,12Z)); PC(20:4(5Z,8Z,11Z,13E)-OH(15S)/18:3(9Z,12Z,15Z)); PC(20:4(5Z,8Z,11Z,13E)-OH(15S)/18:4(6Z,9Z,12Z,15Z)); PC(20:4(5Z,8Z,11Z,13E)-OH(15S)/20:0); PC(20:4(5Z,8Z,11Z,13E)-OH(15S)/20:1(11Z)); PC(20:4(5Z,8Z,11Z,13E)-OH(15S)/20:2(11Z,14Z)); PC(20:4(5Z,8Z,11Z,13E)-OH(15S)/20:3(5Z,8Z,11Z)); PC(20:4(5Z,8Z,11Z,13E)-OH(15S)/20:3(8Z,11Z,14Z)); PC(20:4(5Z,8Z,11Z,13E)-OH(15S)/20:4(5Z,8Z,11Z,14Z)); PC(20:4(5Z,8Z,11Z,13E)-OH(15S)/20:4(8Z,11Z,14Z,17Z)); PC(20:4(5Z,8Z,11Z,13E)-OH(15S)/20:5(5Z,8Z,11Z,14Z,17Z)); PC(20:4(5Z,8Z,11Z,13E)-OH(15S)/22:0); PC(20:4(5Z,8Z,11Z,13E)-OH(15S)/22:1(13Z)); PC(20:4(5Z,8Z,11Z,13E)-OH(15S)/22:2(13Z,16Z)); PC(20:4(5Z,8Z,11Z,13E)-OH(15S)/22:3(10Z,13Z,16Z)); PC(20:4(5Z,8Z,11Z,13E)-OH(15S)/22:4(7Z,10Z,13Z,16Z)); PC(20:4(5Z,8Z,11Z,13E)-OH(15S)/22:5(4Z,7Z,10Z,13Z,16Z)); PC(20:4(5Z,8Z,11Z,13E)-OH(15S)/22:5(7Z,10Z,13Z,16Z,19Z)); PC(20:4(5Z,8Z,11Z,13E)-OH(15S)/22:6(4Z,7Z,10Z,13Z,16Z,19Z)); PC(20:4(5Z,8Z,11Z,13E)-OH(15S)/24:0); PC(20:4(5Z,8Z,11Z,13E)-OH(15S)/24:1(15Z)); PC(20:4(5Z,8Z,11Z,13E)-OH(15S)/2:0); PC(20:4(5Z,8Z,11Z,13E)-OH(15S)/DiMe(11,3)); PC(20:4(5Z,8Z,11Z,13E)-OH(15S)/DiMe(11,5)); PC(20:4(5Z,8Z,11Z,13E)-OH(15S)/DiMe(13,5)); PC(20:4(5Z,8Z,11Z,13E)-OH(15S)/DiMe(9,3)); PC(20:4(5Z,8Z,11Z,13E)-OH(15S)/DiMe(9,5)); PC(20:4(5Z,8Z,11Z,13E)-OH(15S)/P-16:0); PC(20:4(5Z,8Z,11Z,13E)-OH(15S)/P-18:0); PC(20:4(5Z,8Z,11Z,13E)-OH(15S)/P-18:1(11Z)); PC(20:4(5Z,8Z,11Z,13E)-OH(15S)/P-18:1(9Z)); PC(20:4(5Z,8Z,11Z,14Z)-OH(16R)/14:0); PC(20:4(5Z,8Z,11Z,14Z)-OH(16R)/14:1(9Z)); PC(20:4(5Z,8Z,11Z,14Z)-OH(16R)/15:0); PC(20:4(5Z,8Z,11Z,14Z)-OH(16R)/16:0); PC(20:4(5Z,8Z,11Z,14Z)-OH(16R)/16:1(9Z)); PC(20:4(5Z,8Z,11Z,14Z)-OH(16R)/17:0); PC(20:4(5Z,8Z,11Z,14Z)-OH(16R)/18:0); PC(20:4(5Z,8Z,11Z,14Z)-OH(16R)/18:1(11Z)); PC(20:4(5Z,8Z,11Z,14Z)-OH(16R)/18:1(9Z)); PC(20:4(5Z,8Z,11Z,14Z)-OH(16R)/18:2(9Z,12Z)); PC(20:4(5Z,8Z,11Z,14Z)-OH(16R)/18:3(6Z,9Z,12Z)); PC(20:4(5Z,8Z,11Z,14Z)-OH(16R)/18:3(9Z,12Z,15Z)); PC(20:4(5Z,8Z,11Z,14Z)-OH(16R)/18:4(6Z,9Z,12Z,15Z)); PC(20:4(5Z,8Z,11Z,14Z)-OH(16R)/20:0); PC(20:4(5Z,8Z,11Z,14Z)-OH(16R)/20:1(11Z)); PC(20:4(5Z,8Z,11Z,14Z)-OH(16R)/20:2(11Z,14Z)); PC(20:4(5Z,8Z,11Z,14Z)-OH(16R)/20:3(5Z,8Z,11Z)); PC(20:4(5Z,8Z,11Z,14Z)-OH(16R)/20:3(8Z,11Z,14Z)); PC(20:4(5Z,8Z,11Z,14Z)-OH(16R)/20:4(5Z,8Z,11Z,14Z)); PC(20:4(5Z,8Z,11Z,14Z)-OH(16R)/20:4(8Z,11Z,14Z,17Z)); PC(20:4(5Z,8Z,11Z,14Z)-OH(16R)/20:5(5Z,8Z,11Z,14Z,17Z)); PC(20:4(5Z,8Z,11Z,14Z)-OH(16R)/22:0); PC(20:4(5Z,8Z,11Z,14Z)-OH(16R)/22:1(13Z)); PC(20:4(5Z,8Z,11Z,14Z)-OH(16R)/22:2(13Z,16Z)); PC(20:4(5Z,8Z,11Z,14Z)-OH(16R)/22:3(10Z,13Z,16Z)); PC(20:4(5Z,8Z,11Z,14Z)-OH(16R)/22:4(7Z,10Z,13Z,16Z)); PC(20:4(5Z,8Z,11Z,14Z)-OH(16R)/22:5(4Z,7Z,10Z,13Z,16Z)); PC(20:4(5Z,8Z,11Z,14Z)-OH(16R)/22:5(7Z,10Z,13Z,16Z,19Z)); PC(20:4(5Z,8Z,11Z,14Z)-OH(16R)/22:6(4Z,7Z,10Z,13Z,16Z,19Z)); PC(20:4(5Z,8Z,11Z,14Z)-OH(16R)/24:0); PC(20:4(5Z,8Z,11Z,14Z)-OH(16R)/24:1(15Z)); PC(20:4(5Z,8Z,11Z,14Z)-OH(16R)/2:0); PC(20:4(5Z,8Z,11Z,14Z)-OH(16R)/DiMe(11,3)); PC(20:4(5Z,8Z,11Z,14Z)-OH(16R)/DiMe(11,5)); PC(20:4(5Z,8Z,11Z,14Z)-OH(16R)/DiMe(13,5)); PC(20:4(5Z,8Z,11Z,14Z)-OH(16R)/DiMe(9,3)); PC(20:4(5Z,8Z,11Z,14Z)-OH(16R)/DiMe(9,5)); PC(20:4(5Z,8Z,11Z,14Z)-OH(16R)/P-16:0); PC(20:4(5Z,8Z,11Z,14Z)-OH(16R)/P-18:0); PC(20:4(5Z,8Z,11Z,14Z)-OH(16R)/P-18:1(11Z)); PC(20:4(5Z,8Z,11Z,14Z)-OH(16R)/P-18:1(9Z)); PC(20:4(5Z,8Z,11Z,14Z)-OH(17)/14:0); PC(20:4(5Z,8Z,11Z,14Z)-OH(17)/14:1(9Z)); PC(20:4(5Z,8Z,11Z,14Z)-OH(17)/15:0); PC(20:4(5Z,8Z,11Z,14Z)-OH(17)/16:0); PC(20:4(5Z,8Z,11Z,14Z)-OH(17)/16:1(9Z)); PC(20:4(5Z,8Z,11Z,14Z)-OH(17)/17:0); PC(20:4(5Z,8Z,11Z,14Z)-OH(17)/18:0); PC(20:4(5Z,8Z,11Z,14Z)-OH(17)/18:1(11Z)); PC(20:4(5Z,8Z,11Z,14Z)-OH(17)/18:1(9Z)); PC(20:4(5Z,8Z,11Z,14Z)-OH(17)/18:2(9Z,12Z)); PC(20:4(5Z,8Z,11Z,14Z)-OH(17)/18:3(6Z,9Z,12Z)); PC(20:4(5Z,8Z,11Z,14Z)-OH(17)/18:3(9Z,12Z,15Z)); PC(20:4(5Z,8Z,11Z,14Z)-OH(17)/18:4(6Z,9Z,12Z,15Z)); PC(20:4(5Z,8Z,11Z,14Z)-OH(17)/20:0); PC(20:4(5Z,8Z,11Z,14Z)-OH(17)/20:1(11Z)); PC(20:4(5Z,8Z,11Z,14Z)-OH(17)/20:2(11Z,14Z)); PC(20:4(5Z,8Z,11Z,14Z)-OH(17)/20:3(5Z,8Z,11Z)); PC(20:4(5Z,8Z,11Z,14Z)-OH(17)/20:3(8Z,11Z,14Z)); PC(20:4(5Z,8Z,11Z,14Z)-OH(17)/20:4(5Z,8Z,11Z,14Z)); PC(20:4(5Z,8Z,11Z,14Z)-OH(17)/20:4(8Z,11Z,14Z,17Z)); PC(20:4(5Z,8Z,11Z,14Z)-OH(17)/20:5(5Z,8Z,11Z,14Z,17Z)); PC(20:4(5Z,8Z,11Z,14Z)-OH(17)/22:0); PC(20:4(5Z,8Z,11Z,14Z)-OH(17)/22:1(13Z)); PC(20:4(5Z,8Z,11Z,14Z)-OH(17)/22:2(13Z,16Z)); PC(20:4(5Z,8Z,11Z,14Z)-OH(17)/22:3(10Z,13Z,16Z)); PC(20:4(5Z,8Z,11Z,14Z)-OH(17)/22:4(7Z,10Z,13Z,16Z)); PC(20:4(5Z,8Z,11Z,14Z)-OH(17)/22:5(4Z,7Z,10Z,13Z,16Z)); PC(20:4(5Z,8Z,11Z,14Z)-OH(17)/22:5(7Z,10Z,13Z,16Z,19Z)); PC(20:4(5Z,8Z,11Z,14Z)-OH(17)/22:6(4Z,7Z,10Z,13Z,16Z,19Z)); PC(20:4(5Z,8Z,11Z,14Z)-OH(17)/24:0); PC(20:4(5Z,8Z,11Z,14Z)-OH(17)/24:1(15Z)); PC(20:4(5Z,8Z,11Z,14Z)-OH(17)/2:0); PC(20:4(5Z,8Z,11Z,14Z)-OH(17)/DiMe(11,3)); PC(20:4(5Z,8Z,11Z,14Z)-OH(17)/DiMe(11,5)); PC(20:4(5Z,8Z,11Z,14Z)-OH(17)/DiMe(13,5)); PC(20:4(5Z,8Z,11Z,14Z)-OH(17)/DiMe(9,3)); PC(20:4(5Z,8Z,11Z,14Z)-OH(17)/DiMe(9,5)); PC(20:4(5Z,8Z,11Z,14Z)-OH(17)/P-16:0); PC(20:4(5Z,8Z,11Z,14Z)-OH(17)/P-18:0); PC(20:4(5Z,8Z,11Z,14Z)-OH(17)/P-18:1(11Z)); PC(20:4(5Z,8Z,11Z,14Z)-OH(17)/P-18:1(9Z)); PC(20:4(5Z,8Z,11Z,14Z)-OH(18R)/14:0); PC(20:4(5Z,8Z,11Z,14Z)-OH(18R)/14:1(9Z)); PC(20:4(5Z,8Z,11Z,14Z)-OH(18R)/15:0); PC(20:4(5Z,8Z,11Z,14Z)-OH(18R)/16:0); PC(20:4(5Z,8Z,11Z,14Z)-OH(18R)/16:1(9Z)); PC(20:4(5Z,8Z,11Z,14Z)-OH(18R)/17:0); PC(20:4(5Z,8Z,11Z,14Z)-OH(18R)/18:0); PC(20:4(5Z,8Z,11Z,14Z)-OH(18R)/18:1(11Z)); PC(20:4(5Z,8Z,11Z,14Z)-OH(18R)/18:1(9Z)); PC(20:4(5Z,8Z,11Z,14Z)-OH(18R)/18:2(9Z,12Z)); PC(20:4(5Z,8Z,11Z,14Z)-OH(18R)/18:3(6Z,9Z,12Z)); PC(20:4(5Z,8Z,11Z,14Z)-OH(18R)/18:3(9Z,12Z,15Z)); PC(20:4(5Z,8Z,11Z,14Z)-OH(18R)/18:4(6Z,9Z,12Z,15Z)); PC(20:4(5Z,8Z,11Z,14Z)-OH(18R)/20:0); PC(20:4(5Z,8Z,11Z,14Z)-OH(18R)/20:1(11Z)); PC(20:4(5Z,8Z,11Z,14Z)-OH(18R)/20:2(11Z,14Z)); PC(20:4(5Z,8Z,11Z,14Z)-OH(18R)/20:3(5Z,8Z,11Z)); PC(20:4(5Z,8Z,11Z,14Z)-OH(18R)/20:3(8Z,11Z,14Z)); PC(20:4(5Z,8Z,11Z,14Z)-OH(18R)/20:4(5Z,8Z,11Z,14Z)); PC(20:4(5Z,8Z,11Z,14Z)-OH(18R)/20:4(8Z,11Z,14Z,17Z)); PC(20:4(5Z,8Z,11Z,14Z)-OH(18R)/20:5(5Z,8Z,11Z,14Z,17Z)); PC(20:4(5Z,8Z,11Z,14Z)-OH(18R)/22:0); PC(20:4(5Z,8Z,11Z,14Z)-OH(18R)/22:1(13Z)); PC(20:4(5Z,8Z,11Z,14Z)-OH(18R)/22:2(13Z,16Z)); PC(20:4(5Z,8Z,11Z,14Z)-OH(18R)/22:3(10Z,13Z,16Z)); PC(20:4(5Z,8Z,11Z,14Z)-OH(18R)/22:4(7Z,10Z,13Z,16Z)); PC(20:4(5Z,8Z,11Z,14Z)-OH(18R)/22:5(4Z,7Z,10Z,13Z,16Z)); PC(20:4(5Z,8Z,11Z,14Z)-OH(18R)/22:5(7Z,10Z,13Z,16Z,19Z)); PC(20:4(5Z,8Z,11Z,14Z)-OH(18R)/22:6(4Z,7Z,10Z,13Z,16Z,19Z)); PC(20:4(5Z,8Z,11Z,14Z)-OH(18R)/24:0); PC(20:4(5Z,8Z,11Z,14Z)-OH(18R)/24:1(15Z)); PC(20:4(5Z,8Z,11Z,14Z)-OH(18R)/2:0); PC(20:4(5Z,8Z,11Z,14Z)-OH(18R)/DiMe(11,3)); PC(20:4(5Z,8Z,11Z,14Z)-OH(18R)/DiMe(11,5)); PC(20:4(5Z,8Z,11Z,14Z)-OH(18R)/DiMe(13,5)); PC(20:4(5Z,8Z,11Z,14Z)-OH(18R)/DiMe(9,3)); PC(20:4(5Z,8Z,11Z,14Z)-OH(18R)/DiMe(9,5)); PC(20:4(5Z,8Z,11Z,14Z)-OH(18R)/P-16:0); PC(20:4(5Z,8Z,11Z,14Z)-OH(18R)/P-18:0); PC(20:4(5Z,8Z,11Z,14Z)-OH(18R)/P-18:1(11Z)); PC(20:4(5Z,8Z,11Z,14Z)-OH(18R)/P-18:1(9Z)); PC(20:4(5Z,8Z,11Z,14Z)-OH(19S)/14:0); PC(20:4(5Z,8Z,11Z,14Z)-OH(19S)/14:1(9Z)); PC(20:4(5Z,8Z,11Z,14Z)-OH(19S)/15:0); PC(20:4(5Z,8Z,11Z,14Z)-OH(19S)/16:0); PC(20:4(5Z,8Z,11Z,14Z)-OH(19S)/16:1(9Z)); PC(20:4(5Z,8Z,11Z,14Z)-OH(19S)/17:0); PC(20:4(5Z,8Z,11Z,14Z)-OH(19S)/18:0); PC(20:4(5Z,8Z,11Z,14Z)-OH(19S)/18:1(11Z)); PC(20:4(5Z,8Z,11Z,14Z)-OH(19S)/18:1(9Z)); PC(20:4(5Z,8Z,11Z,14Z)-OH(19S)/18:2(9Z,12Z)); PC(20:4(5Z,8Z,11Z,14Z)-OH(19S)/18:3(6Z,9Z,12Z)); PC(20:4(5Z,8Z,11Z,14Z)-OH(19S)/18:3(9Z,12Z,15Z)); PC(20:4(5Z,8Z,11Z,14Z)-OH(19S)/18:4(6Z,9Z,12Z,15Z)); PC(20:4(5Z,8Z,11Z,14Z)-OH(19S)/20:0); PC(20:4(5Z,8Z,11Z,14Z)-OH(19S)/20:1(11Z)); PC(20:4(5Z,8Z,11Z,14Z)-OH(19S)/20:2(11Z,14Z)); PC(20:4(5Z,8Z,11Z,14Z)-OH(19S)/20:3(5Z,8Z,11Z)); PC(20:4(5Z,8Z,11Z,14Z)-OH(19S)/20:3(8Z,11Z,14Z)); PC(20:4(5Z,8Z,11Z,14Z)-OH(19S)/20:4(5Z,8Z,11Z,14Z)); PC(20:4(5Z,8Z,11Z,14Z)-OH(19S)/20:4(8Z,11Z,14Z,17Z)); PC(20:4(5Z,8Z,11Z,14Z)-OH(19S)/20:5(5Z,8Z,11Z,14Z,17Z)); PC(20:4(5Z,8Z,11Z,14Z)-OH(19S)/22:0); PC(20:4(5Z,8Z,11Z,14Z)-OH(19S)/22:1(13Z)); PC(20:4(5Z,8Z,11Z,14Z)-OH(19S)/22:2(13Z,16Z)); PC(20:4(5Z,8Z,11Z,14Z)-OH(19S)/22:3(10Z,13Z,16Z)); PC(20:4(5Z,8Z,11Z,14Z)-OH(19S)/22:4(7Z,10Z,13Z,16Z)); PC(20:4(5Z,8Z,11Z,14Z)-OH(19S)/22:5(4Z,7Z,10Z,13Z,16Z)); PC(20:4(5Z,8Z,11Z,14Z)-OH(19S)/22:5(7Z,10Z,13Z,16Z,19Z)); PC(20:4(5Z,8Z,11Z,14Z)-OH(19S)/22:6(4Z,7Z,10Z,13Z,16Z,19Z)); PC(20:4(5Z,8Z,11Z,14Z)-OH(19S)/24:0); PC(20:4(5Z,8Z,11Z,14Z)-OH(19S)/24:1(15Z)); PC(20:4(5Z,8Z,11Z,14Z)-OH(19S)/2:0); PC(20:4(5Z,8Z,11Z,14Z)-OH(19S)/DiMe(11,3)); PC(20:4(5Z,8Z,11Z,14Z)-OH(19S)/DiMe(11,5)); PC(20:4(5Z,8Z,11Z,14Z)-OH(19S)/DiMe(13,5)); PC(20:4(5Z,8Z,11Z,14Z)-OH(19S)/DiMe(9,3)); PC(20:4(5Z,8Z,11Z,14Z)-OH(19S)/DiMe(9,5)); PC(20:4(5Z,8Z,11Z,14Z)-OH(19S)/P-16:0); PC(20:4(5Z,8Z,11Z,14Z)-OH(19S)/P-18:0); PC(20:4(5Z,8Z,11Z,14Z)-OH(19S)/P-18:1(11Z)); PC(20:4(5Z,8Z,11Z,14Z)-OH(19S)/P-18:1(9Z)); PC(20:4(5Z,8Z,11Z,14Z)-OH(20)/14:0); PC(20:4(5Z,8Z,11Z,14Z)-OH(20)/14:1(9Z)); PC(20:4(5Z,8Z,11Z,14Z)-OH(20)/15:0); PC(20:4(5Z,8Z,11Z,14Z)-OH(20)/16:0); PC(20:4(5Z,8Z,11Z,14Z)-OH(20)/16:1(9Z)); PC(20:4(5Z,8Z,11Z,14Z)-OH(20)/17:0); PC(20:4(5Z,8Z,11Z,14Z)-OH(20)/18:0); PC(20:4(5Z,8Z,11Z,14Z)-OH(20)/18:1(11Z)); PC(20:4(5Z,8Z,11Z,14Z)-OH(20)/18:1(9Z)); PC(20:4(5Z,8Z,11Z,14Z)-OH(20)/18:2(9Z,12Z)); PC(20:4(5Z,8Z,11Z,14Z)-OH(20)/18:3(6Z,9Z,12Z)); PC(20:4(5Z,8Z,11Z,14Z)-OH(20)/18:3(9Z,12Z,15Z)); PC(20:4(5Z,8Z,11Z,14Z)-OH(20)/18:4(6Z,9Z,12Z,15Z)); PC(20:4(5Z,8Z,11Z,14Z)-OH(20)/20:0); PC(20:4(5Z,8Z,11Z,14Z)-OH(20)/20:1(11Z)); PC(20:4(5Z,8Z,11Z,14Z)-OH(20)/20:2(11Z,14Z)); PC(20:4(5Z,8Z,11Z,14Z)-OH(20)/20:3(5Z,8Z,11Z)); PC(20:4(5Z,8Z,11Z,14Z)-OH(20)/20:3(8Z,11Z,14Z)); PC(20:4(5Z,8Z,11Z,14Z)-OH(20)/20:4(5Z,8Z,11Z,14Z)); PC(20:4(5Z,8Z,11Z,14Z)-OH(20)/20:4(8Z,11Z,14Z,17Z)); PC(20:4(5Z,8Z,11Z,14Z)-OH(20)/20:5(5Z,8Z,11Z,14Z,17Z)); PC(20:4(5Z,8Z,11Z,14Z)-OH(20)/22:0); PC(20:4(5Z,8Z,11Z,14Z)-OH(20)/22:1(13Z)); PC(20:4(5Z,8Z,11Z,14Z)-OH(20)/22:2(13Z,16Z)); PC(20:4(5Z,8Z,11Z,14Z)-OH(20)/22:3(10Z,13Z,16Z)); PC(20:4(5Z,8Z,11Z,14Z)-OH(20)/22:4(7Z,10Z,13Z,16Z)); PC(20:4(5Z,8Z,11Z,14Z)-OH(20)/22:5(4Z,7Z,10Z,13Z,16Z)); PC(20:4(5Z,8Z,11Z,14Z)-OH(20)/22:5(7Z,10Z,13Z,16Z,19Z)); PC(20:4(5Z,8Z,11Z,14Z)-OH(20)/22:6(4Z,7Z,10Z,13Z,16Z,19Z)); PC(20:4(5Z,8Z,11Z,14Z)-OH(20)/24:0); PC(20:4(5Z,8Z,11Z,14Z)-OH(20)/24:1(15Z)); PC(20:4(5Z,8Z,11Z,14Z)-OH(20)/2:0); PC(20:4(5Z,8Z,11Z,14Z)-OH(20)/DiMe(11,3)); PC(20:4(5Z,8Z,11Z,14Z)-OH(20)/DiMe(11,5)); PC(20:4(5Z,8Z,11Z,14Z)-OH(20)/DiMe(13,5)); PC(20:4(5Z,8Z,11Z,14Z)-OH(20)/DiMe(9,3)); PC(20:4(5Z,8Z,11Z,14Z)-OH(20)/DiMe(9,5)); PC(20:4(5Z,8Z,11Z,14Z)-OH(20)/P-16:0); PC(20:4(5Z,8Z,11Z,14Z)-OH(20)/P-18:0); PC(20:4(5Z,8Z,11Z,14Z)-OH(20)/P-18:1(11Z)); PC(20:4(5Z,8Z,11Z,14Z)-OH(20)/P-18:1(9Z)); PC(20:4(5Z,8Z,11Z,14Z)/18:1(12Z)-2OH(9,10)); PC(20:4(5Z,8Z,11Z,14Z)/18:1(12Z)-O(9S,10R)); PC(20:4(5Z,8Z,11Z,14Z)/18:1(9Z)-O(12,13)); PC(20:4(5Z,8Z,11Z,14Z)/18:2(10E,12Z)+=O(9)); PC(20:4(5Z,8Z,11Z,14Z)/18:2(9Z,11E)+=O(13)); PC(20:4(5Z,8Z,11Z,14Z)/18:3(10,12,15)-OH(9)); PC(20:4(5Z,8Z,11Z,14Z)/18:3(9,11,15)-OH(13)); PC(20:4(5Z,8Z,11Z,14Z)/20:3(5Z,11Z,14Z)-O(8,9)); PC(20:4(5Z,8Z,11Z,14Z)/20:3(5Z,8Z,11Z)-O(14R,15S)); PC(20:4(5Z,8Z,11Z,14Z)/20:3(5Z,8Z,14Z)-O(11S,12R)); PC(20:4(5Z,8Z,11Z,14Z)/20:3(6,8,11)-OH(5)); PC(20:4(5Z,8Z,11Z,14Z)/20:3(8Z,11Z,14Z)-2OH(5,6)); PC(20:4(5Z,8Z,11Z,14Z)/20:3(8Z,11Z,14Z)-O(5,6)); PC(20:4(5Z,8Z,11Z,14Z)/20:4(5E,8Z,12Z,14Z)-OH(11R)); PC(20:4(5Z,8Z,11Z,14Z)/20:4(5Z,7E,11Z,14Z)-OH(9)); PC(20:4(5Z,8Z,11Z,14Z)/20:4(5Z,8Z,10E,14Z)-OH(12S)); PC(20:4(5Z,8Z,11Z,14Z)/20:4(5Z,8Z,11Z,13E)+=O(15)); PC(20:4(5Z,8Z,11Z,14Z)/20:4(5Z,8Z,11Z,13E)-OH(15S)); PC(20:4(5Z,8Z,11Z,14Z)/20:4(5Z,8Z,11Z,14Z)-OH(16R)); PC(20:4(5Z,8Z,11Z,14Z)/20:4(5Z,8Z,11Z,14Z)-OH(17)); PC(20:4(5Z,8Z,11Z,14Z)/20:4(5Z,8Z,11Z,14Z)-OH(18R)); PC(20:4(5Z,8Z,11Z,14Z)/20:4(5Z,8Z,11Z,14Z)-OH(19S)); PC(20:4(5Z,8Z,11Z,14Z)/20:4(5Z,8Z,11Z,14Z)-OH(20)); PC(20:4(5Z,8Z,11Z,14Z)/20:4(6E,8Z,11Z,13E)-2OH(5S,15S)); PC(20:4(5Z,8Z,11Z,14Z)/20:4(6E,8Z,11Z,14Z)+=O(5)); PC(20:4(5Z,8Z,11Z,14Z)/20:4(6E,8Z,11Z,14Z)-OH(5S)); PC(20:4(5Z,8Z,11Z,14Z)/20:4(6Z,8E,10E,14Z)-2OH(5S,12R)); PC(20:4(5Z,8Z,11Z,14Z)/20:4(7E,9E,11Z,13E)-3OH(5S,6R,15S)); PC(20:4(5Z,8Z,11Z,14Z)/20:4(8Z,11Z,14Z,17Z)-2OH(5S,6R)); PC(20:4(5Z,8Z,11Z,14Z)/20:5(5Z,8Z,10E,14Z,17Z)-OH(12)); PC(20:4(5Z,8Z,11Z,14Z)/20:5(5Z,8Z,11Z,14Z,16E)-OH(18)); PC(20:4(5Z,8Z,11Z,14Z)/20:5(5Z,8Z,11Z,14Z,16E)-OH(18R)); PC(20:4(5Z,8Z,11Z,14Z)/20:5(6E,8Z,11Z,14Z,17Z)-OH(5)); PC(20:4(5Z,8Z,11Z,14Z)/20:5(7Z,9Z,11E,13E,17Z)-3OH(5,6,15)); PC(20:4(5Z,8Z,11Z,14Z)/22:5(4Z,7Z,10Z,13Z,19Z)-O(16,17)); PC(20:4(5Z,8Z,11Z,14Z)/22:6(4Z,7Z,10Z,12E,16Z,19Z)-OH(14)); PC(20:4(5Z,8Z,11Z,14Z)/22:6(4Z,7Z,10Z,13E,15E,19Z)-OH(17)); PC(20:4(5Z,8Z,11Z,14Z)/22:6(4Z,7Z,11E,13Z,15E,19Z)-2OH(10S,17)); PC(20:4(5Z,8Z,11Z,14Z)/22:6(4Z,8Z,10Z,13Z,16Z,19Z)-OH(7)); PC(20:4(5Z,8Z,11Z,14Z)/22:6(5Z,7Z,10Z,13Z,16Z,19Z)-OH(4)); PC(20:4(5Z,8Z,11Z,14Z)/22:6(5Z,8E,10Z,13Z,15E,19Z)-2OH(7S, 17S)); PC(20:4(5Z,8Z,11Z,14Z)/5-iso PGF2VI); PC(20:4(5Z,8Z,11Z,14Z)/6 keto-PGF1alpha); PC(20:4(5Z,8Z,11Z,14Z)/LTE4); PC(20:4(5Z,8Z,11Z,14Z)/PGD1); PC(20:4(5Z,8Z,11Z,14Z)/PGD2); PC(20:4(5Z,8Z,11Z,14Z)/PGE1); PC(20:4(5Z,8Z,11Z,14Z)/PGE2); PC(20:4(5Z,8Z,11Z,14Z)/PGF1alpha); PC(20:4(5Z,8Z,11Z,14Z)/PGF2alpha); PC(20:4(5Z,8Z,11Z,14Z)/PGJ2); PC(20:4(5Z,8Z,11Z,14Z)/TXB2); PC(20:4(6E,8Z,11Z,13E)-2OH(5S,15S)/14:0); PC(20:4(6E,8Z,11Z,13E)-2OH(5S,15S)/14:1(9Z)); PC(20:4(6E,8Z,11Z,13E)-2OH(5S,15S)/15:0); PC(20:4(6E,8Z,11Z,13E)-2OH(5S,15S)/16:0); PC(20:4(6E,8Z,11Z,13E)-2OH(5S,15S)/16:1(9Z)); PC(20:4(6E,8Z,11Z,13E)-2OH(5S,15S)/17:0); PC(20:4(6E,8Z,11Z,13E)-2OH(5S,15S)/18:0); PC(20:4(6E,8Z,11Z,13E)-2OH(5S,15S)/18:1(11Z)); PC(20:4(6E,8Z,11Z,13E)-2OH(5S,15S)/18:1(9Z)); PC(20:4(6E,8Z,11Z,13E)-2OH(5S,15S)/18:2(9Z,12Z)); PC(20:4(6E,8Z,11Z,13E)-2OH(5S,15S)/18:3(6Z,9Z,12Z)); PC(20:4(6E,8Z,11Z,13E)-2OH(5S,15S)/18:3(9Z,12Z,15Z)); PC(20:4(6E,8Z,11Z,13E)-2OH(5S,15S)/18:4(6Z,9Z,12Z,15Z)); PC(20:4(6E,8Z,11Z,13E)-2OH(5S,15S)/20:0); PC(20:4(6E,8Z,11Z,13E)-2OH(5S,15S)/20:1(11Z)); PC(20:4(6E,8Z,11Z,13E)-2OH(5S,15S)/20:2(11Z,14Z)); PC(20:4(6E,8Z,11Z,13E)-2OH(5S,15S)/20:3(5Z,8Z,11Z)); PC(20:4(6E,8Z,11Z,13E)-2OH(5S,15S)/20:3(8Z,11Z,14Z)); PC(20:4(6E,8Z,11Z,13E)-2OH(5S,15S)/20:4(5Z,8Z,11Z,14Z)); PC(20:4(6E,8Z,11Z,13E)-2OH(5S,15S)/20:4(8Z,11Z,14Z,17Z)); PC(20:4(6E,8Z,11Z,13E)-2OH(5S,15S)/20:5(5Z,8Z,11Z,14Z,17Z)); PC(20:4(6E,8Z,11Z,13E)-2OH(5S,15S)/22:0); PC(20:4(6E,8Z,11Z,13E)-2OH(5S,15S)/22:1(13Z)); PC(20:4(6E,8Z,11Z,13E)-2OH(5S,15S)/22:2(13Z,16Z))

Protein: Group XIIB secretory phospholipase A2-like protein (gene PLA2G12B, UniProt Q9BX93, HMDBP00062); also called GXIIB, GXIII sPLA2-like, Group XIII secretory phospholipase A2-like protein, sPLA2-GXIIB (part 6 of 10)